Cysteine and methionine metabolism in Acidaminococcus sp. CAG:542 (metagenomic species pangenome msp_0744)
Subsystem of Gut microbiome atlas model msp_0744, a genome-scale metabolic model of Acidaminococcus sp. CAG:542 (metagenomic species pangenome msp_0744). It holds 33 reactions.
The model file names no subsystems; reactions are grouped by the subsystem or pathway that their identifiers have in BiGG, VMH, KEGG or MetaCyc, so a group may be only a fragment of its pathway.

1. serine O-acetyltransferase (rxn00423), EC 2.3.1.30
   Acetyl-CoA + L-Serine -> CoA + O-Acetyl-L-serine  (cytosol)

2. O3-Acetyl-L-serine acetate-lyase (adding hydrogen sulfide) (rxn00649), EC 2.5.1.47, 2.5.1.65, 4.2.99.8
   H2S + O-Acetyl-L-serine -> Acetate + H+ + L-Cysteine  (cytosol)

3. O-Acetyl-L-homoserine succinate-lyase (adding cysteine) (rxn02302), EC 2.5.1.49, 4.2.99.9
   L-Cysteine + O-Acetyl-L-homoserine <-> Acetate + Cystathionine  (cytosol)

4. L-Cysteine L-homocysteine-lyase (deaminating) (rxn00566), EC 4.1.99.1, 4.4.1.1, 4.4.1.8
   H2O + L-Cysteine -> NH3 + Pyruvate + H2S  (cytosol)

5. L-Cystine Lysteine-lyase (deaminating) (rxn01735), EC 4.4.1.1, 4.4.1.8
   H2O + L-Cystine <-> NH3 + Pyruvate + Thiocysteine  (cytosol)

6. O-Acetyl-L-homoserine acetate-lyase (adding methanethiol) (rxn00952), EC 2.5.1.49, 4.2.99.8, 4.2.99.10
   H2S + O-Acetyl-L-homoserine -> Acetate + H+ + Homocysteine  (cytosol)

7. S-Adenosyl-L-homocysteine hydrolase (rxn00141), EC 3.3.1.1
   Adenosine + Homocysteine -> H2O + S-Adenosyl-homocysteine  (cytosol)

8. S-Adenosyl-L-homocysteine homocysteinylribohydrolase (rxn00143), EC 3.2.2.9
   H2O + S-Adenosyl-homocysteine <-> Adenine + S-Ribosylhomocysteine  (cytosol)

9. Methylthioadenosine methylthioribohydrolase (rxn01021), EC 3.2.2.16, 3.2.2.9
   H2O + 5-Methylthioadenosine <-> Adenine + 5-Methylthio-D-ribose  (cytosol)

10. 5'-Methylthioadenosine:orthophosphate (rxn01022), EC 2.4.2.28
   Phosphate + H+ + 5-Methylthioadenosine <-> Adenine + methylthioribose-1-phosphate  (cytosol)

11. 5-Methylthio-5-deoxy-D-ribose-1-phosphate ketol-isomerase (rxn03057), EC 5.3.1.23
   methylthioribose-1-phosphate <-> methylthioribulose-1-phosphate  (cytosol)

12. S-Methyl-5-thio-D-ribulose-1-phosphate hydro-lyase (rxn05104), EC 4.2.1.109
   methylthioribulose-1-phosphate -> H2O + 2,3-diketo5-methylthio-1-phosphopentane  (cytosol)

13. S-Adenosyl-L-methionine:L-homocysteine S-methyltransferase (rxn00452), EC 2.1.1.10
   S-Adenosyl-L-methionine + Homocysteine -> S-Adenosyl-homocysteine + L-Methionine + H+  (cytosol)

14. ATP:L-methione S-adenosyltransferase (rxn00126), EC 2.5.1.6
   H2O + ATP + L-Methionine <-> Phosphate + PPi + S-Adenosyl-L-methionine  (cytosol)

15. S-Adenosyl-L-methionine carboxy-lyase (rxn00127), EC 4.1.1.50
   S-Adenosyl-L-methionine + H+ -> CO2 + S-Adenosylmethioninamine  (cytosol)

16. S-Adenosylmethioninamine:putrescine 3-aminopropyltransferase (rxn01406), EC 2.5.1.16
   Putrescine + S-Adenosylmethioninamine -> H+ + 5-Methylthioadenosine + Spermidine  (cytosol)

17. S-Adenosylmethioninamine:putrescine 3-aminopropyltransferase (rxn02061), EC 2.5.1.16, 2.5.1.22
   Spermidine + S-Adenosylmethioninamine -> H+ + 5-Methylthioadenosine + Spermine  (cytosol)

18. L-Methionine methanethiol-lyase (deaminating) (rxn00456), EC 4.4.1.11
   H2O + L-Methionine <-> NH3 + 2-Oxobutyrate + MTTL  (cytosol)

19. 2-keto-4-methylthiobutyrate transamination (rxn05108), EC 2.6.1.5, 2.6.1.57
   L-Glutamate + 4-methylthio 2-oxobutyrate <-> 2-Oxoglutarate + L-Methionine  (cytosol)

20. L-Cysteine:2-oxoglutarate aminotransferase (rxn00647), EC 2.6.1.3, 2.6.1.1
   2-Oxoglutarate + L-Cysteine <-> L-Glutamate + Mercaptopyruvate  (cytosol)

21. L-Cysteate:2-oxoglutarate aminotransferase (rxn01757), EC 2.6.1.1
   2-Oxoglutarate + L-Cysteate <-> L-Glutamate + 3-Sulfopyruvate  (cytosol)

22. 3-Sulfino-L-alanine:2-oxoglutarate aminotransferase (rxn01906), EC 2.6.1.1
   L-Glutamate + 3-Sulfinopyruvate -> 2-Oxoglutarate + 3-Sulfinoalanine  (cytosol)

23. 3-Mercaptolactate:NAD+ oxidoreductase (rxn02228), EC 1.1.1.27
   NADH + H+ + Mercaptopyruvate -> NAD + 3-Mercaptolactate  (cytosol)

24. 5-Methyltetrahydrofolate:L-homocysteine S-methyltransferase (rxn00693), EC 2.1.1.13, 2.1.1.14
   5-Methyltetrahydrofolate + Homocysteine -> L-Methionine + Tetrahydrofolate  (cytosol)

25. 5-Methyltetrahydropteroyltri-L-glutamate:L-homocysteine (rxn03052), EC 2.1.1.14
   5-Methyltetrahydropteroyltri-L-glutamate + Homocysteine -> L-Methionine + Tetrahydropteroyltri-L-glutamate  (cytosol)

26. O-Succinyl-L-homoserine succinate-lyase (adding cysteine) (rxn05957), EC 2.5.1.48, 4.2.99.9, 2.5.1.-
   H2S + O-Succinyl-L-homoserine -> Succinate + H+ + Homocysteine  (cytosol)

27. L-Cysteine:oxygen oxidoreductase (rxn00645), EC 1.13.11.20
   O2 + L-Cysteine -> H+ + 3-Sulfinoalanine  (cytosol)

28. L-Serine hydro-lyase (deaminating) (rxn00426), EC 4.3.1.17
   L-Serine <-> H2O + Dehydroalanine  (cytosol)

29. Acetyl-CoA:L-homoserine O-acetyltransferase (rxn01303), EC 2.3.1.31
   Acetyl-CoA + L-Homoserine -> CoA + O-Acetyl-L-homoserine  (cytosol)

30. O-Acetyl-L-homoserine acetate-lyase (adding methanethiol) (rxn06078), EC 2.5.1.49
   H2S2O3 + O-Acetyl-L-homoserine + trdrd -> Acetate + Sulfite + Homocysteine + trdox  (cytosol)

31. Succinyl-CoA:L-homoserine O-succinyltransferase (rxn01304), EC 2.3.1.46
   Succinyl-CoA + L-Homoserine -> CoA + O-Succinyl-L-homoserine  (cytosol)

32. O-Succinyl-L-homoserine succinate-lyase (adding cysteine) (rxn00740), EC 2.5.1.48, 4.2.99.9
   H2O + O-Succinyl-L-homoserine -> NH3 + Succinate + H+ + 2-Oxobutyrate  (cytosol)

33. L-cysteate bisulfite-lyase (deaminating) (rxn07450), EC 4.4.1.25
   H2O + L-Cysteate -> NH3 + Pyruvate + Sulfite  (cytosol)